Pathway: Aminoacyl-tRNA biosynthesis - Mycoplasmoides gallisepticum NY01_2001.047-5-1P
KEGG pathway mgt00970
Organism: Mycoplasmoides gallisepticum NY01_2001.047-5-1P (Prokaryotes > Bacteria > Mycoplasmatota > Mycoplasmoides)
Projected from a reference pathway through KEGG orthologs, so not all of it need apply to this organism.
Class: Genetic Information Processing > Translation

[Reactions]
  L-Tyrosine => L-Tyrosyl-tRNA(Tyr). ATP + L-Tyrosine + tRNA(Tyr) <=> AMP + Diphosphate + L-Tyrosyl-tRNA(Tyr) (R02918, EC 6.1.1.1). Catalysed by tyrosyl-tRNA synthetase: tyrS (HFMG01NYA_2224).
  L-Alanine => L-Alanyl-tRNA. ATP + L-Alanine + tRNA(Ala) <=> AMP + Diphosphate + L-Alanyl-tRNA (R03038, EC 6.1.1.7). Catalysed by alanyl-tRNA synthetase: alaS (HFMG01NYA_0922).
  L-Arginine => L-Arginyl-tRNA(Arg). ATP + L-Arginine + tRNA(Arg) <=> AMP + Diphosphate + L-Arginyl-tRNA(Arg) (R03646, EC 6.1.1.19). Catalysed by arginyl-tRNA synthetase: argS (HFMG01NYA_0067).
  L-Asparagine => L-Asparaginyl-tRNA(Asn). ATP + L-Asparagine + tRNA(Asn) <=> AMP + Diphosphate + L-Asparaginyl-tRNA(Asn) (R03648, EC 6.1.1.22). Catalysed by asparaginyl-tRNA synthetase: asnS_1 (HFMG01NYA_2030).
  L-Asparaginyl-tRNA(Asn) => L-Aspartyl-tRNA(Asn). L-Asparaginyl-tRNA(Asn) + L-Glutamate + Orthophosphate + ADP <=> L-Aspartyl-tRNA(Asn) + L-Glutamine + ATP + H2O (R04212, EC 6.3.5.6). Catalysed by aspartyl-tRNA(Asn)/glutamyl-tRNA(Gln) amidotransferase subunit A: gatA (HFMG01NYA_4793); aspartyl-tRNA(Asn)/glutamyl-tRNA(Gln) amidotransferase subunit B: gatB (HFMG01NYA_4785).
  L-Cysteine => L-Cysteinyl-tRNA(Cys). ATP + L-Cysteine + tRNA(Cys) <=> AMP + Diphosphate + L-Cysteinyl-tRNA(Cys) (R03650, EC 6.1.1.16). Catalysed by cysteinyl-tRNA synthetase: cysS (HFMG01NYA_5241).
  L-Glutamate => L-Glutamyl-tRNA(Gln). ATP + L-Glutamate + tRNA(Gln) <=> AMP + Diphosphate + L-Glutamyl-tRNA(Gln) (R03651, EC 6.1.1.24). Catalysed by nondiscriminating glutamyl-tRNA synthetase: gltX (HFMG01NYA_5523).
  Glutaminyl-tRNA => L-Glutamyl-tRNA(Gln). Glutaminyl-tRNA + L-Glutamate + Orthophosphate + ADP <=> L-Glutamyl-tRNA(Gln) + L-Glutamine + ATP + H2O (R03905, EC 6.3.5.7). Catalysed by aspartyl-tRNA(Asn)/glutamyl-tRNA(Gln) amidotransferase subunit A: gatA; aspartyl-tRNA(Asn)/glutamyl-tRNA(Gln) amidotransferase subunit B: gatB.
  Glycine => Glycyl-tRNA(Gly). ATP + Glycine + tRNA(Gly) <=> AMP + Diphosphate + Glycyl-tRNA(Gly) (R03654, EC 6.1.1.14). Catalysed by glycyl-tRNA synthetase: glyS (HFMG01NYA_2973).
  L-Histidine => L-Histidyl-tRNA(His). ATP + L-Histidine + tRNA(His) <=> AMP + Diphosphate + L-Histidyl-tRNA(His) (R03655, EC 6.1.1.21). Catalysed by histidyl-tRNA synthetase: hisS (HFMG01NYA_1454).
  L-Isoleucine => L-Isoleucyl-tRNA(Ile). ATP + L-Isoleucine + tRNA(Ile) <=> AMP + Diphosphate + L-Isoleucyl-tRNA(Ile) (R03656, EC 6.1.1.5). Catalysed by isoleucyl-tRNA synthetase: ileS (HFMG01NYA_2428).
  L-Leucine => L-Leucyl-tRNA. ATP + L-Leucine + tRNA(Leu) <=> AMP + Diphosphate + L-Leucyl-tRNA (R03657, EC 6.1.1.4). Catalysed by leucyl-tRNA synthetase: leuS (HFMG01NYA_3361).
  L-Lysine => L-Lysyl-tRNA. ATP + L-Lysine + tRNA(Lys) <=> AMP + Diphosphate + L-Lysyl-tRNA (R03658, EC 6.1.1.6). Catalysed by lysyl-tRNA synthetase, class II: lysS (HFMG01NYA_0539).
  L-Methionine => L-Methionyl-tRNA. ATP + L-Methionine + tRNA(Met) <=> AMP + Diphosphate + L-Methionyl-tRNA (R03659, EC 6.1.1.10). Catalysed by methionyl-tRNA synthetase: metG (HFMG01NYA_1217).
  L-Methionyl-tRNA + 10-Formyltetrahydrofolate <=> Tetrahydrofolate + N-Formylmethionyl-tRNA (R03940, EC 2.1.2.9). Catalysed by methionyl-tRNA formyltransferase: fmt (HFMG01NYA_0960).
  L-Phenylalanine => L-Phenylalanyl-tRNA(Phe). ATP + L-Phenylalanine + tRNA(Phe) <=> AMP + Diphosphate + L-Phenylalanyl-tRNA(Phe) (R03660, EC 6.1.1.20). Catalysed by phenylalanyl-tRNA synthetase alpha chain: pheS (HFMG01NYA_2744); phenylalanyl-tRNA synthetase beta chain: pheT (HFMG01NYA_2754).
  L-Proline => L-Prolyl-tRNA(Pro). ATP + L-Proline + tRNA(Pro) <=> AMP + Diphosphate + L-Prolyl-tRNA(Pro) (R03661, EC 6.1.1.15). Catalysed by prolyl-tRNA synthetase: proS (HFMG01NYA_1855).
  L-Serine => L-Seryl-tRNA(Ser). ATP + L-Serine + tRNA(Ser) <=> AMP + Diphosphate + L-Seryl-tRNA(Ser) (R03662, EC 6.1.1.11). Catalysed by seryl-tRNA synthetase: serS (HFMG01NYA_5584).
  L-Threonine => L-Threonyl-tRNA(Thr). ATP + L-Threonine + tRNA(Thr) <=> AMP + Diphosphate + L-Threonyl-tRNA(Thr) (R03663, EC 6.1.1.3). Catalysed by threonyl-tRNA synthetase: thrS (HFMG01NYA_1339).
  L-Tryptophan => L-Tryptophanyl-tRNA(Trp). ATP + L-Tryptophan + tRNA(Trp) <=> AMP + Diphosphate + L-Tryptophanyl-tRNA(Trp) (R03664, EC 6.1.1.2). Catalysed by tryptophanyl-tRNA synthetase: trpS (HFMG01NYA_4223).
  L-Valine => L-Valyl-tRNA(Val). ATP + L-Valine + tRNA(Val) <=> AMP + Diphosphate + L-Valyl-tRNA(Val) (R03665, EC 6.1.1.9). Catalysed by valyl-tRNA synthetase: valS (HFMG01NYA_4424).
  L-Aspartate => L-Aspartyl-tRNA(Asp). tRNA(Asp) + L-Aspartate + ATP <=> L-Aspartyl-tRNA(Asp) + Diphosphate + AMP (R05577, EC 6.1.1.12). Catalysed by aspartyl-tRNA synthetase: aspS (HFMG01NYA_1459).
  L-Glutamate => L-Glutamyl-tRNA(Glu). tRNA(Glu) + L-Glutamate + ATP <=> L-Glutamyl-tRNA(Glu) + Diphosphate + AMP (R05578, EC 6.1.1.17, 6.1.1.24). Catalysed by glutamyl-tRNA synthetase: gltX.
  L-Serine => L-Seryl-tRNA(Sec). ATP + L-Serine + tRNA(Sec) <=> AMP + Diphosphate + L-Seryl-tRNA(Sec) (R08218, EC 6.1.1.11). Catalysed by seryl-tRNA synthetase: serS.

[Other genes on the map]
  trnA (HFMG01NYA_trna27): tRNA-Ala [K14218]
  trnR (HFMG01NYA_trna31): tRNA-Arg [K14219]
  trnR (HFMG01NYA_trna30): tRNA-Arg [K14219]
  trnR (HFMG01NYA_trna16): tRNA-Arg [K14219]
  trnR (HFMG01NYA_trna17): tRNA-Arg [K14219]
  trnN (HFMG01NYA_trna01): tRNA-Asn [K14220]
  trnD (HFMG01NYA_trna13): tRNA-Asp [K14221]
  trnC (HFMG01NYA_trna07): tRNA-Cys [K14222]
  trnQ (HFMG01NYA_trna19): tRNA-Gln [K14223]
  trnE (HFMG01NYA_trna02): tRNA-Glu [K14224]
  trnG (HFMG01NYA_trna22): tRNA-Gly [K14225]
  trnG (HFMG01NYA_trna33): tRNA-Gly [K14225]
  trnH (HFMG01NYA_trna28): tRNA-His [K14226]
  trnI (HFMG01NYA_trna26): tRNA-Ile [K14227]
  trnL (HFMG01NYA_trna06): tRNA-Leu [K14228]
  trnL (HFMG01NYA_trna25): tRNA-Leu [K14228]
  trnL (HFMG01NYA_trna21): tRNA-Leu [K14228]
  trnK (HFMG01NYA_trna05): tRNA-Lys [K14229]
  trnK (HFMG01NYA_trna20): tRNA-Lys [K14229]
  trnM (HFMG01NYA_trna09): tRNA-Met [K14230]
  trnM (HFMG01NYA_trna10): tRNA-Met [K14230]
  trnM (HFMG01NYA_trna12): tRNA-Met [K14230]
  trnF (HFMG01NYA_trna15): tRNA-Phe [K14231]
  trnP (HFMG01NYA_trna08): tRNA-Pro [K14232]
  trnS (HFMG01NYA_trna11): tRNA-Ser [K14233]
  trnS (HFMG01NYA_trna32): tRNA-Ser [K14233]
  trnT (HFMG01NYA_trna04): tRNA-Thr [K14234]
  trnT (HFMG01NYA_trna29): tRNA-Thr [K14234]
  trnW (HFMG01NYA_trna23): tRNA-Trp [K14235]
  trnY (HFMG01NYA_trna18): tRNA-Tyr [K14236]
  trnV (HFMG01NYA_trna03): tRNA-Val [K14237]
  trnW (HFMG01NYA_trna24): tRNA-Trp [K14238]

[Compounds on the reference map, across all species]
L-Glutamate; Glycine; L-Alanine; L-Lysine; L-Aspartate; L-Arginine; L-Glutamine; L-Serine; L-Methionine; L-Tryptophan; L-Phenylalanine; L-Tyrosine; L-Cysteine; Tetrahydrofolate; L-Leucine; L-Histidine; L-Proline; L-Asparagine; L-Valine; L-Threonine; 10-Formyltetrahydrofolate; L-Isoleucine; L-Alanyl-tRNA; O-Phospho-L-serine; L-Lysyl-tRNA; L-Leucyl-tRNA; L-Arginyl-tRNA(Arg); Glutaminyl-tRNA; Glycyl-tRNA(Gly); L-Methionyl-tRNA; L-Seryl-tRNA(Ser); L-Valyl-tRNA(Val); L-Prolyl-tRNA(Pro); L-Tyrosyl-tRNA(Tyr); L-Aspartyl-tRNA(Asp); L-Glutamyl-tRNA(Glu); L-Histidyl-tRNA(His); L-Threonyl-tRNA(Thr); L-Cysteinyl-tRNA(Cys); L-Isoleucyl-tRNA(Ile); N-Formylmethionyl-tRNA; L-Asparaginyl-tRNA(Asn); L-Phenylalanyl-tRNA(Phe); L-Tryptophanyl-tRNA(Trp); L-Glutamyl-tRNA(Gln); L-Aspartyl-tRNA(Asn); L-Seryl-tRNA(Sec); L-Selenocysteinyl-tRNA(Sec); L-Pyrrolysine; O-Phosphoseryl-tRNA(Sec); O-Phosphoseryl-tRNA(Cys); L-Pyrrolysyl-tRNA(Pyl)

[Related pathways]
  Glycine, serine and threonine metabolism; Cysteine and methionine metabolism; Arginine and proline metabolism; Tryptophan metabolism
